Cardiolipin Biosynthesis CL(i-15:0/17:0/a-17:0/18:0) (SMP0691580)

Organism: Rattus norvegicus
Category: Metabolite Pathway / Metabolic
Propagated by homology from SMP0237697

Description:
Cardiolipin (CL) is an important component of the inner mitochondrial membrane where it constitutes about 20% of the total lipid composition. It is essential for the optimal function of numerous enzymes that are involved in mitochondrial energy metabolism (Wikipedia). Cardiolipin biosynthesis occurs mainly in the mitochondria, but there also exists an alternative synthesis route for CDP-diacylglycerol that takes place in the endoplasmic reticulum. This second route may supplement this pathway. All membrane-localized enzymes are coloured dark green in the image. First, dihydroxyacetone phosphate (or glycerone phosphate) from glycolysis is used by the cytosolic enzyme glycerol-3-phosphate dehydrogenase [NAD(+)] to synthesize sn-glycerol 3-phosphate. Second, the mitochondrial outer membrane enzyme glycerol-3-phosphate acyltransferase esterifies an acyl-group to the sn-1 position of sn-glycerol 3-phosphate to form 1-acyl-sn-glycerol 3-phosphate (lysophosphatidic acid or LPA). Third, the enzyme 1-acyl-sn-glycerol-3-phosphate acyltransferase converts LPA into phosphatidic acid (PA or 1,2-diacyl-sn-glycerol 3-phosphate) by esterifying an acyl-group to the sn-2 position of the glycerol backbone. PA is then transferred to the inner mitochondrial membrane to continue cardiolipin synthesis. Fourth, magnesium-dependent phosphatidate cytidylyltransferase catalyzes the conversion of PA into CDP-diacylglycerol. Fifth, CDP-diacylglycerol--glycerol-3-phosphate 3-phosphatidyltransferase synthesizes phosphatidylglycerophosphate (PGP). Sixth, phosphatidylglycerophosphatase and protein-tyrosine phosphatase dephosphorylates PGP to form phosphatidylglycerol (PG). Last, cardiolipin synthase catalyzes the synthesis of cardiolipin by transferring a phosphatidyl group from a second CDP-diacylglycerol to PG. It requires a divalent metal cation cofactor.

References:
PMID 15057822, PMID 22673903, PMID 15489334, PMID 15632090